iCN718 (mtefagh/sparseQFCA.jl): Folate Metabolism
Organism: Acinetobacter baumannii AYE
6 reactions and 3 genes.
The model file names no subsystems; reactions are grouped by the subsystem or pathway that their identifiers have in BiGG, VMH, KEGG or MetaCyc, so a group may be only a fragment of its pathway.

- 5,10-Methylenetetrahydrofolate + NADP+ ⇌ 5,10-Methenyltetrahydrofolate + NADPH in the cytosol. Methylenetetrahydrofolate dehydrogenase (NADP) (EC 1.5.1.5), encoded by ABAYE_RS04600.
- H2O + 5,10-Methenyltetrahydrofolate → 10-Formyltetrahydrofolate + H+ in the cytosol. Methenyltetrahydrofolate cyclohydrolase (EC 1.5.1.15, 3.5.4.9), encoded by ABAYE_RS04600.
- 10-Formyltetrahydrofolate + H2O → Formate + H+ + 5,6,7,8-Tetrahydrofolate in the cytosol. Formyltetrahydrofolate deformylase (EC 3.5.1.10), encoded by ABAYE_RS16520.
- H2O + 5,10-Methenyltetrahydrofolate ⇌ 10-Formyltetrahydrofolate in the cytosol. Methenyltetrahydrofolate cyclohydrolase (EC 1.5.1.15, 3.5.4.9), encoded by ABAYE_RS04600.
- 2 H+ + 5,10-Methylenetetrahydrofolate + NADPH → 5-Methyltetrahydrofolate + NADP+ in the cytosol. 5 10 methylenetetrahydrofolatereductase  NADPH (EC 1.5.1.20), encoded by ABAYE_RS09260.
- 2 H+ + 5,10-Methylenetetrahydrofolate + NADH ⇌ 5-Methyltetrahydrofolate + NAD+ in the cytosol. 5,10-methylenetetrahydrofolate reductase (NADH) (EC 1.5.1.20), encoded by ABAYE_RS09260.

Genes: ABAYE_RS04600, ABAYE_RS16520, ABAYE_RS09260